A KEGG organism pathway
Organism: Pseudomonas aeruginosa SCV20265 (Prokaryotes > Bacteria > other Gammaproteobacteria > Pseudomonas) (part 3 of 11)
Derived from the reference map by orthology, which does not show that the pathway is active here.

[Reaction sequence 14]
2. 4-Methyl-2-oxopentanoate + Enzyme N6-(lipoyl)lysine => [Dihydrolipoyllysine-residue (2-methylpropanoyl)transferase] S-(3-methylbutanoyl)dihydrolipoyllysine. 4-Methyl-2-oxopentanoate + Thiamin diphosphate <=> 3-Methyl-1-hydroxybutyl-ThPP + CO2 (R07601, EC 1.2.4.4). Catalysed by 2-oxoisovalerate dehydrogenase E1 component subunit alpha: SCV20265_1627, SCV20265_3080; 2-oxoisovalerate dehydrogenase E1 component subunit beta: SCV20265_1628, SCV20265_3079. Then: 3-Methyl-1-hydroxybutyl-ThPP + Enzyme N6-(lipoyl)lysine <=> [Dihydrolipoyllysine-residue (2-methylpropanoyl)transferase] S-(3-methylbutanoyl)dihydrolipoyllysine + Thiamin diphosphate (R07602, EC 1.2.4.4). Catalysed by 2-oxoisovalerate dehydrogenase E1 component subunit alpha: SCV20265_1627, SCV20265_3080; 2-oxoisovalerate dehydrogenase E1 component subunit beta: SCV20265_1628, SCV20265_3079.
3. [Dihydrolipoyllysine-residue (2-methylpropanoyl)transferase] S-(3-methylbutanoyl)dihydrolipoyllysine <=> 3-Methylbutanoyl-CoA + Enzyme N6-(dihydrolipoyl)lysine. 3-Methylbutanoyl-CoA + Enzyme N6-(dihydrolipoyl)lysine <=> CoA + [Dihydrolipoyllysine-residue (2-methylpropanoyl)transferase] S-(3-methylbutanoyl)dihydrolipoyllysine (R04097, EC 2.3.1.168). Catalysed by 2-oxoisovalerate dehydrogenase E2 component (dihydrolipoyl transacylase): SCV20265_1629, SCV20265_3078.
4. Enzyme N6-(dihydrolipoyl)lysine <=> Enzyme N6-(lipoyl)lysine. Reaction R07618 (SCV20265_3077, SCV20265_3825, SCV20265_5487), as in step 6 of reaction sequence 3.
5. From the product of step 3: 3-Methylbutanoyl-CoA <=> 3-Methylcrotonyl-CoA. 3-Methylbutanoyl-CoA + FAD <=> 3-Methylcrotonyl-CoA + FADH2 (R04095, EC 1.3.8.4, 1.3.8.7). Catalysed by acyl-CoA dehydrogenase: SCV20265_2708, SCV20265_3150, SCV20265_3882, SCV20265_4645, SCV20265_5642, SCV20265_5661; isovaleryl-CoA dehydrogenase: SCV20265_3377.
6. 3-Methylcrotonyl-CoA <=> 3-Methylglutaconyl-CoA. ATP + 3-Methylcrotonyl-CoA + HCO3- <=> ADP + Orthophosphate + 3-Methylglutaconyl-CoA (R04138, EC 6.4.1.4). Catalysed by 3-methylcrotonyl-CoA carboxylase alpha subunit: SCV20265_3380; 3-methylcrotonyl-CoA carboxylase beta subunit: SCV20265_3378.
7. 3-Methylglutaconyl-CoA <=> (S)-3-Hydroxy-3-methylglutaryl-CoA. (S)-3-Hydroxy-3-methylglutaryl-CoA <=> 3-Methylglutaconyl-CoA + H2O (R02085, EC 4.2.1.18). Catalysed by methylglutaconyl-CoA hydratase: SCV20265_3379.
8. (S)-3-Hydroxy-3-methylglutaryl-CoA <=> Acetoacetate. (S)-3-Hydroxy-3-methylglutaryl-CoA <=> Acetyl-CoA + Acetoacetate (R01360, EC 4.1.3.4). Catalysed by hydroxymethylglutaryl-CoA lyase: SCV20265_3381.

[Reaction sequence 15]
1. Chorismate <=> 4-Hydroxybenzoate. 4-Hydroxybenzoate + Pyruvate <=> Chorismate (R01302, EC 4.1.3.40). Catalysed by chorismate lyase: SCV20265_6085.
2. 4-Hydroxybenzoate + all-trans-Polyprenyl diphosphate <=> 4-Hydroxy-3-polyprenylbenzoate. all-trans-Polyprenyl diphosphate + 4-Hydroxybenzoate <=> 4-Hydroxy-3-polyprenylbenzoate + Diphosphate (R05000, EC 2.5.1.39). Catalysed by 4-hydroxybenzoate polyprenyltransferase: SCV20265_6086.
3. 4-Hydroxy-3-polyprenylbenzoate <=> 2-Polyprenylphenol. 2-Polyprenylphenol + CO2 <=> 4-Hydroxy-3-polyprenylbenzoate (R04985, EC 4.1.1.98). Catalysed by 4-hydroxy-3-polyprenylbenzoate decarboxylase: SCV20265_5959; flavin prenyltransferase: SCV20265_0956.
4. 2-Polyprenylphenol <=> 2-Polyprenyl-6-hydroxyphenol. 2-Polyprenylphenol + NADPH + H+ + Oxygen <=> 2-Polyprenyl-6-hydroxyphenol + NADP+ + H2O (R08768, EC 1.14.13.240). Catalysed by 2-polyprenylphenol 6-hydroxylase: SCV20265_5941.
5. 2-Polyprenyl-6-hydroxyphenol <=> 2-Polyprenyl-6-methoxyphenol. 2-Polyprenyl-6-hydroxyphenol + S-Adenosyl-L-methionine <=> 2-Polyprenyl-6-methoxyphenol + S-Adenosyl-L-homocysteine (R08769, EC 2.1.1.222). Catalysed by 2-polyprenyl-6-hydroxyphenyl methylase / 3-demethylubiquinone-9 3-methyltransferase: SCV20265_1889.
6. 2-Polyprenyl-6-methoxyphenol <=> 2-Methoxy-6-all-trans-polyprenyl-1,4-benzoquinol. 2-Polyprenyl-6-methoxyphenol + Oxygen <=> 2-Methoxy-6-all-trans-polyprenyl-1,4-benzoquinol + H2O (R12658, EC 1.14.13.-). Catalysed by 2-octaprenyl-6-methoxyphenol hydroxylase: SCV20265_5943.
7. 2-Methoxy-6-all-trans-polyprenyl-1,4-benzoquinol <=> 5-Methoxy-2-methyl-3-(all-trans-polyprenyl)benzene-1,4-diol. S-Adenosyl-L-methionine + 2-Methoxy-6-all-trans-polyprenyl-1,4-benzoquinol <=> S-Adenosyl-L-homocysteine + 5-Methoxy-2-methyl-3-(all-trans-polyprenyl)benzene-1,4-diol (R09737, EC 2.1.1.201). Catalysed by demethylmenaquinone methyltransferase / 2-methoxy-6-polyprenyl-1,4-benzoquinol methylase: SCV20265_5735.
8. 5-Methoxy-2-methyl-3-(all-trans-polyprenyl)benzene-1,4-diol <=> 3-Demethylubiquinol. 5-Methoxy-2-methyl-3-(all-trans-polyprenyl)benzene-1,4-diol + Reduced acceptor + Oxygen <=> 3-Demethylubiquinol + Acceptor + H2O (R12067, EC 1.14.99.60). Catalysed by 3-demethoxyubiquinol 3-hydroxylase: SCV20265_0667.
9. 3-Demethylubiquinol <=> Ubiquinol. S-Adenosyl-L-methionine + 3-Demethylubiquinol <=> S-Adenosyl-L-homocysteine + Ubiquinol (R12657, EC 2.1.1.64). Catalysed by 2-polyprenyl-6-hydroxyphenyl methylase / 3-demethylubiquinone-9 3-methyltransferase: SCV20265_1889.

[Reaction sequence 16]
1. Oxaloacetate + Propanoyl-CoA <=> 2-Methylcitrate. 2-Methylcitrate + CoA <=> Propanoyl-CoA + Oxaloacetate + H2O (R00931, EC 2.3.3.5). Catalysed by 2-methylcitrate synthase: SCV20265_4728.
2. 2-Methylcitrate <=> 2-Methyl-trans-aconitate. 2-Methylcitrate <=> 2-Methyl-trans-aconitate + H2O (R11263, EC 4.2.1.117). Catalysed by 2-methylcitrate dehydratase (2-methyl-trans-aconitate forming): SCV20265_4729.
3. 2-Methyl-trans-aconitate <=> (Z)-But-2-ene-1,2,3-tricarboxylate (R11264, EC 5.3.3.-). Catalysed by 2-methylaconitate isomerase: SCV20265_4730.
* Alternative to steps 2-3: 2-Methylcitrate <=> (Z)-But-2-ene-1,2,3-tricarboxylate. 2-Methylcitrate <=> (Z)-But-2-ene-1,2,3-tricarboxylate + H2O (R04424, EC 4.2.1.79). Catalysed by 2-methylcitrate dehydratase: SCV20265_4731.
4. (Z)-But-2-ene-1,2,3-tricarboxylate <=> (2S,3R)-3-Hydroxybutane-1,2,3-tricarboxylate. (2S,3R)-3-Hydroxybutane-1,2,3-tricarboxylate <=> (Z)-But-2-ene-1,2,3-tricarboxylate + H2O (R04425, EC 4.2.1.99). Catalysed by aconitate hydratase 2 / 2-methylisocitrate dehydratase: SCV20265_3620; aconitate hydratase A / 2-methylisocitrate dehydratase: SCV20265_3853.
5. (2S,3R)-3-Hydroxybutane-1,2,3-tricarboxylate <=> Succinate. (2S,3R)-3-Hydroxybutane-1,2,3-tricarboxylate <=> Pyruvate + Succinate (R00409, EC 4.1.3.30). Catalysed by isocitrate/methylisocitrate lyase: SCV20265_2619; methylisocitrate lyase: SCV20265_4727.
6. Succinate <=> Fumarate. Reaction R02164 (SCV20265_3829, SCV20265_3828, SCV20265_3831, SCV20265_3830), as in step 8 of reaction sequence 3.
7. Fumarate <=> (S)-Malate. Reaction R01082 (SCV20265_4906, SCV20265_4674, SCV20265_5097), as in step 9 of reaction sequence 3.
8. (S)-Malate <=> Oxaloacetate. Reaction R00361 (SCV20265_1592, SCV20265_5278), as in step 10 of reaction sequence 3.

[Reaction sequence 17]
1. ADP <=> dADP. dADP + Thioredoxin disulfide + H2O <=> Thioredoxin + ADP (R02017, EC 1.17.4.1). Catalysed by ribonucleoside-diphosphate reductase alpha chain: SCV20265_4267, SCV20265_6231; ribonucleoside-diphosphate reductase beta chain: SCV20265_4268.
2. dADP <=> dATP. ATP + dADP <=> ADP + dATP (R01137, EC 2.7.4.6). Catalysed by nucleoside-diphosphate kinase: SCV20265_1192.
3. New starting compound: GDP <=> dGDP. dGDP + Thioredoxin disulfide + H2O <=> GDP + Thioredoxin (R02019, EC 1.17.4.1). Catalysed by ribonucleoside-diphosphate reductase alpha chain: SCV20265_4267, SCV20265_6231; ribonucleoside-diphosphate reductase beta chain: SCV20265_4268.
4. dGDP <=> dGTP. ATP + dGDP <=> ADP + dGTP (R01857, EC 2.7.4.6). Catalysed by nucleoside-diphosphate kinase: SCV20265_1192.
5. New starting compound: CDP <=> dCDP. dCDP + Thioredoxin disulfide + H2O <=> Thioredoxin + CDP (R02024, EC 1.17.4.1). Catalysed by ribonucleoside-diphosphate reductase alpha chain: SCV20265_4267, SCV20265_6231; ribonucleoside-diphosphate reductase beta chain: SCV20265_4268.
6. dCDP <=> dCTP. ATP + dCDP <=> ADP + dCTP (R02326, EC 2.7.4.6). Catalysed by nucleoside-diphosphate kinase: SCV20265_1192.
7. New starting compound: UDP <=> dUDP. dUDP + Thioredoxin disulfide + H2O <=> Thioredoxin + UDP (R02018, EC 1.17.4.1). Catalysed by ribonucleoside-diphosphate reductase alpha chain: SCV20265_4267, SCV20265_6231; ribonucleoside-diphosphate reductase beta chain: SCV20265_4268.
8. dUDP <=> dUTP. ATP + dUDP <=> ADP + dUTP (R02331, EC 2.7.4.6). Catalysed by nucleoside-diphosphate kinase: SCV20265_1192.

[Reaction sequence 18]
1. Oxaloacetate <=> Phosphoenolpyruvate. ATP + Oxaloacetate <=> ADP + Phosphoenolpyruvate + CO2 (R00341, EC 4.1.1.49). Catalysed by phosphoenolpyruvate carboxykinase (ATP): SCV20265_5911.
2. Phosphoenolpyruvate <=> 2-Phospho-D-glycerate. 2-Phospho-D-glycerate <=> Phosphoenolpyruvate + H2O (R00658, EC 4.2.1.11). Catalysed by enolase 1/2/3: SCV20265_1420.
3. 2-Phospho-D-glycerate <=> 3-Phospho-D-glycerate (R01518, EC 5.4.2.12). Catalysed by 2,3-bisphosphoglycerate-independent phosphoglycerate mutase: SCV20265_5804.
4. 3-Phospho-D-glycerate <=> 3-Phospho-D-glyceroyl phosphate. ATP + 3-Phospho-D-glycerate <=> ADP + 3-Phospho-D-glyceroyl phosphate (R01512, EC 2.7.2.3). Catalysed by phosphoglycerate kinase: SCV20265_0581.
5. 3-Phospho-D-glyceroyl phosphate <=> D-Glyceraldehyde 3-phosphate. D-Glyceraldehyde 3-phosphate + Orthophosphate + NAD+ <=> 3-Phospho-D-glyceroyl phosphate + NADH + H+ (R01061, EC 1.2.1.12). Catalysed by glyceraldehyde 3-phosphate dehydrogenase (phosphorylating): SCV20265_1862, SCV20265_2047.
6. D-Glyceraldehyde 3-phosphate <=> Glycerone phosphate (R01015, EC 5.3.1.1). Catalysed by triosephosphate isomerase (TIM): SCV20265_5402.
7. Glycerone phosphate + D-Glyceraldehyde 3-phosphate <=> D-Fructose 1,6-bisphosphate. D-Fructose 1,6-bisphosphate <=> Glycerone phosphate + D-Glyceraldehyde 3-phosphate (R01068, EC 4.1.2.13). Catalysed by fructose-bisphosphate aldolase, class II: SCV20265_0584.
8. D-Fructose 1,6-bisphosphate <=> D-Fructose 6-phosphate. D-Fructose 1,6-bisphosphate + H2O <=> D-Fructose 6-phosphate + Orthophosphate (R00762, EC 3.1.3.11). Catalysed by fructose-1,6-bisphosphatase I: SCV20265_5782.

[Reaction sequence 19]
1. Benzoate <=> (1R,6S)-1,6-Dihydroxycyclohexa-2,4-diene-1-carboxylate. Benzoate + NADH + H+ + Oxygen <=> (1R,6S)-1,6-Dihydroxycyclohexa-2,4-diene-1-carboxylate + NAD+ (R05621, EC 1.14.12.10). Catalysed by benzoate/toluate 1,2-dioxygenase subunit alpha: SCV20265_2791; benzoate/toluate 1,2-dioxygenase subunit beta: SCV20265_2792; benzoate/toluate 1,2-dioxygenase reductase component: SCV20265_2793.
2. (1R,6S)-1,6-Dihydroxycyclohexa-2,4-diene-1-carboxylate <=> Catechol. (1R,6S)-1,6-Dihydroxycyclohexa-2,4-diene-1-carboxylate + NAD+ <=> Catechol + NADH + CO2 + H+ (R00813, EC 1.3.1.25). Catalysed by dihydroxycyclohexadiene carboxylate dehydrogenase: SCV20265_2794.
3. New starting compound: Toluate <=> cis-1,2-Dihydroxy-4-methylcyclohexa-3,5-diene-1-carboxylate. Toluate + Oxygen + NADH + H+ <=> cis-1,2-Dihydroxy-4-methylcyclohexa-3,5-diene-1-carboxylate + NAD+ (R05290, EC 1.14.12.-). Catalysed by benzoate/toluate 1,2-dioxygenase subunit alpha: SCV20265_2791; benzoate/toluate 1,2-dioxygenase subunit beta: SCV20265_2792; benzoate/toluate 1,2-dioxygenase reductase component: SCV20265_2793.
4. cis-1,2-Dihydroxy-4-methylcyclohexa-3,5-diene-1-carboxylate <=> 4-Methylcatechol. cis-1,2-Dihydroxy-4-methylcyclohexa-3,5-diene-1-carboxylate + NAD+ <=> 4-Methylcatechol + CO2 + NADH + H+ (R05292, EC 1.3.1.67). Catalysed by dihydroxycyclohexadiene carboxylate dehydrogenase: SCV20265_2794.
5. New starting compound: o-Toluate <=> 1,2-Dihydroxy-6-methylcyclohexa-3,5-dienecarboxylate. o-Toluate + Oxygen + NADH + H+ <=> 1,2-Dihydroxy-6-methylcyclohexa-3,5-dienecarboxylate + NAD+ (R05428, EC 1.14.12.-). Catalysed by benzoate/toluate 1,2-dioxygenase subunit alpha: SCV20265_2791; benzoate/toluate 1,2-dioxygenase subunit beta: SCV20265_2792; benzoate/toluate 1,2-dioxygenase reductase component: SCV20265_2793.
6. 1,2-Dihydroxy-6-methylcyclohexa-3,5-dienecarboxylate <=> 2,3-Dihydroxytoluene. 1,2-Dihydroxy-6-methylcyclohexa-3,5-dienecarboxylate + NAD+ <=> 2,3-Dihydroxytoluene + NADH + CO2 + H+ (R05314, EC 1.3.1.68). Catalysed by dihydroxycyclohexadiene carboxylate dehydrogenase: SCV20265_2794.
7. New starting compound: m-Methylbenzoate <=> 1,6-Dihydroxy-5-methylcyclohexa-2,4-dienecarboxylate. m-Methylbenzoate + NADH + Oxygen + H+ <=> 1,6-Dihydroxy-5-methylcyclohexa-2,4-dienecarboxylate + NAD+ (R05665, EC 1.14.12.-). Catalysed by benzoate/toluate 1,2-dioxygenase subunit alpha: SCV20265_2791; benzoate/toluate 1,2-dioxygenase subunit beta: SCV20265_2792; benzoate/toluate 1,2-dioxygenase reductase component: SCV20265_2793.
8. 1,6-Dihydroxy-5-methylcyclohexa-2,4-dienecarboxylate <=> 2,3-Dihydroxytoluene. 1,6-Dihydroxy-5-methylcyclohexa-2,4-dienecarboxylate + NAD+ <=> 2,3-Dihydroxytoluene + CO2 + NADH + H+ (R05309, EC 1.3.1.-). Catalysed by dihydroxycyclohexadiene carboxylate dehydrogenase: SCV20265_2794.

[Reaction sequence 20]
1. L-Glutamyl-tRNA(Glu) <=> (S)-4-Amino-5-oxopentanoate. Reaction R04109 (SCV20265_5304), as in step 2 of reaction sequence 7.
2. (S)-4-Amino-5-oxopentanoate <=> 5-Aminolevulinate. Reaction R02272 (SCV20265_0884, SCV20265_0999, SCV20265_6257), as in step 3 of reaction sequence 7.
3. 5-Aminolevulinate <=> Porphobilinogen. Reaction R00036 (SCV20265_5966), as in step 4 of reaction sequence 7.
4. Porphobilinogen <=> Hydroxymethylbilane. Reaction R00084 (SCV20265_5984), as in step 5 of reaction sequence 7.
5. Hydroxymethylbilane <=> Uroporphyrinogen III. Reaction R03165 (SCV20265_5983), as in step 6 of reaction sequence 7.
6. Uroporphyrinogen III <=> Precorrin 2. 2 S-Adenosyl-L-methionine + Uroporphyrinogen III <=> 2 S-Adenosyl-L-homocysteine + Precorrin 2 (R03194, EC 2.1.1.107). Catalysed by uroporphyrin-III C-methyltransferase / precorrin-2 dehydrogenase / sirohydrochlorin ferrochelatase: SCV20265_2643; uroporphyrin-III C-methyltransferase: SCV20265_0537, SCV20265_3630; uroporphyrin-III C-methyltransferase: SCV20265_5982.
7. Precorrin 2 <=> Sirohydrochlorin. Precorrin 2 + NAD+ <=> Sirohydrochlorin + NADH + H+ (R03947, EC 1.3.1.76). Catalysed by uroporphyrin-III C-methyltransferase / precorrin-2 dehydrogenase / sirohydrochlorin ferrochelatase: SCV20265_2643.
8. Sirohydrochlorin <=> Siroheme. Siroheme + 2 H+ <=> Fe2+ + Sirohydrochlorin (R02864, EC 4.99.1.4). Catalysed by uroporphyrin-III C-methyltransferase / precorrin-2 dehydrogenase / sirohydrochlorin ferrochelatase: SCV20265_2643.

[Reaction sequence 21]
1. Chorismate <=> 2-Amino-2-deoxyisochorismate. 2-Amino-2-deoxyisochorismate + L-Glutamate <=> Chorismate + L-Glutamine (R08956, EC 2.6.1.86). Catalysed by 2-amino-4-deoxychorismate synthase: SCV20265_0747, SCV20265_3492.
2. 2-Amino-2-deoxyisochorismate <=> (5S,6S)-6-Amino-5-hydroxycyclohexa-1,3-diene-1-carboxylate. 2-Amino-2-deoxyisochorismate + H2O <=> (5S,6S)-6-Amino-5-hydroxycyclohexa-1,3-diene-1-carboxylate + Pyruvate (R11463, EC 3.3.2.15). Catalysed by trans-2,3-dihydro-3-hydroxyanthranilic acid synthase: SCV20265_0748, SCV20265_3493.
3. (5S,6S)-6-Amino-5-hydroxycyclohexa-1,3-diene-1-carboxylate <=> (1R,6S)-6-Amino-5-oxocyclohex-2-ene-1-carboxylate (R09707, EC 5.3.3.17). Catalysed by trans-2,3-dihydro-3-hydroxyanthranilate isomerase: SCV20265_0746, SCV20265_3491.
4. (1R,6S)-6-Amino-5-oxocyclohex-2-ene-1-carboxylate <=> (1R,5aS,6R)-4a-Hydroxy-1,4,4a,5,5a,6,9,10a-octahydrophenazine-1,6-dicarboxylate. 2 (1R,6S)-6-Amino-5-oxocyclohex-2-ene-1-carboxylate <=> (1R,5aS,6R)-4a-Hydroxy-1,4,4a,5,5a,6,9,10a-octahydrophenazine-1,6-dicarboxylate + H2O (R11568). Catalysed by phenazine biosynthesis protein: SCV20265_0750, SCV20265_0751, SCV20265_3495, SCV20265_3496.
5. (1R,5aS,6R)-4a-Hydroxy-1,4,4a,5,5a,6,9,10a-octahydrophenazine-1,6-dicarboxylate <=> (1R,6R)-1,4,5,5a,6,9-Hexahydrophenazine-1,6-dicarboxylate. (1R,5aS,6R)-4a-Hydroxy-1,4,4a,5,5a,6,9,10a-octahydrophenazine-1,6-dicarboxylate <=> (1R,6R)-1,4,5,5a,6,9-Hexahydrophenazine-1,6-dicarboxylate + H2O (R11569). Catalysed by phenazine biosynthesis protein: SCV20265_0750, SCV20265_0751, SCV20265_3495, SCV20265_3496.
6. (1R,6R)-1,4,5,5a,6,9-Hexahydrophenazine-1,6-dicarboxylate <=> (1R,10aS)-1,4,10,10a-Tetrahydrophenazine-1-carboxylate. (1R,6R)-1,4,5,5a,6,9-Hexahydrophenazine-1,6-dicarboxylate + Oxygen <=> (1R,10aS)-1,4,10,10a-Tetrahydrophenazine-1-carboxylate + Hydrogen peroxide + CO2 (R11570). Non-enzymatic.
7. (1R,10aS)-1,4,10,10a-Tetrahydrophenazine-1-carboxylate <=> (10aS)-10,10a-Dihydrophenazine-1-carboxylate. (1R,10aS)-1,4,10,10a-Tetrahydrophenazine-1-carboxylate + Oxygen <=> (10aS)-10,10a-Dihydrophenazine-1-carboxylate + Hydrogen peroxide (R11491, EC 1.10.3.16). Catalysed by dihydrophenazinedicarboxylate synthase: SCV20265_0745, SCV20265_3490.
8. (10aS)-10,10a-Dihydrophenazine-1-carboxylate <=> 5,10-Dihydrophenazine-1-carboxylate (R11576). Non-enzymatic.
9. 5,10-Dihydrophenazine-1-carboxylate <=> Phenazine-1-carboxylate. 5,10-Dihydrophenazine-1-carboxylate + Oxygen <=> Phenazine-1-carboxylate + Hydrogen peroxide (R11577). Non-enzymatic.
10. Phenazine-1-carboxylate <=> 5-Methylphenazine-1-carboxylate. S-Adenosyl-L-methionine + Phenazine-1-carboxylate + H+ <=> S-Adenosyl-L-homocysteine + 5-Methylphenazine-1-carboxylate (R11533, EC 2.1.1.327). Catalysed by phenazine-1-carboxylate N-methyltransferase: SCV20265_0753.
11. 5-Methylphenazine-1-carboxylate <=> Pyocyanine. 5-Methylphenazine-1-carboxylate + NADH + Oxygen <=> Pyocyanine + NAD+ + CO2 + H2O (R11346, EC 1.14.13.218). Catalysed by 5-methylphenazine-1-carboxylate 1-monooxygenase: SCV20265_0744.

[Reaction sequence 22]
1. Chorismate <=> 4-Hydroxybenzoate. Reaction R01302 (SCV20265_6085), as in step 1 of reaction sequence 15.
2. 4-Hydroxybenzoate + all-trans-Polyprenyl diphosphate <=> 4-Hydroxy-3-polyprenylbenzoate. Reaction R05000 (SCV20265_6086), as in step 2 of reaction sequence 15.
3. 4-Hydroxy-3-polyprenylbenzoate <=> 2-Polyprenylphenol. Reaction R04985 (SCV20265_5959, SCV20265_0956), as in step 3 of reaction sequence 15.
4. 2-Polyprenylphenol <=> 2-Polyprenyl-6-hydroxyphenol. 2-Polyprenylphenol + Prephenate + Acceptor <=> 2-Polyprenyl-6-hydroxyphenol + Phenylpyruvate + CO2 + Reduced acceptor (R13439, EC 1.97.1.15). Catalysed by 2-(all-trans-polyprenyl)phenol 6-hydroxylase (prephenate) UbiU: SCV20265_1082; 2-(all-trans-polyprenyl)phenol 6-hydroxylase (prephenate) UbiV: SCV20265_1083.
5. 2-Polyprenyl-6-hydroxyphenol <=> 2-Polyprenyl-6-methoxyphenol. Reaction R08769 (SCV20265_1889), as in step 5 of reaction sequence 15.
6. 2-Polyprenyl-6-methoxyphenol <=> 2-Methoxy-6-all-trans-polyprenyl-1,4-benzoquinol. 2-Polyprenyl-6-methoxyphenol + Prephenate + Acceptor <=> 2-Methoxy-6-all-trans-polyprenyl-1,4-benzoquinol + Phenylpyruvate + CO2 + Reduced acceptor (R13440, EC 1.97.1.15). Catalysed by 2-(all-trans-polyprenyl)phenol 6-hydroxylase (prephenate) UbiU: SCV20265_1082; 2-(all-trans-polyprenyl)phenol 6-hydroxylase (prephenate) UbiV: SCV20265_1083.
7. 2-Methoxy-6-all-trans-polyprenyl-1,4-benzoquinol <=> 5-Methoxy-2-methyl-3-(all-trans-polyprenyl)benzene-1,4-diol. Reaction R09737 (SCV20265_5735), as in step 7 of reaction sequence 15.
8. 5-Methoxy-2-methyl-3-(all-trans-polyprenyl)benzene-1,4-diol <=> 3-Demethylubiquinol. 5-Methoxy-2-methyl-3-(all-trans-polyprenyl)benzene-1,4-diol + Prephenate + Acceptor <=> 3-Demethylubiquinol + Phenylpyruvate + CO2 + Reduced acceptor (R13441, EC 1.97.1.15). Catalysed by 2-(all-trans-polyprenyl)phenol 6-hydroxylase (prephenate) UbiU: SCV20265_1082; 2-(all-trans-polyprenyl)phenol 6-hydroxylase (prephenate) UbiV: SCV20265_1083.
9. 3-Demethylubiquinol <=> Ubiquinol. Reaction R12657 (SCV20265_1889), as in step 9 of reaction sequence 15.

[Reaction sequence 23]
1. GTP <=> Formamidopyrimidine nucleoside triphosphate. Reaction R00428 (SCV20265_1607, SCV20265_3737, SCV20265_6273), as in step 1 of reaction sequence 4.
2. Formamidopyrimidine nucleoside triphosphate <=> 2,5-Diaminopyrimidine nucleoside triphosphate. Reaction R05046 (SCV20265_1607, SCV20265_3737, SCV20265_6273), as in step 2 of reaction sequence 4.
3. 2,5-Diaminopyrimidine nucleoside triphosphate <=> 2,5-Diamino-6-(5'-triphosphoryl-3',4'-trihydroxy-2'-oxopentyl)-amino-4-oxopyrimidine. Reaction R05048 (SCV20265_1607, SCV20265_3737, SCV20265_6273), as in step 3 of reaction sequence 4.
4. 2,5-Diamino-6-(5'-triphosphoryl-3',4'-trihydroxy-2'-oxopentyl)-amino-4-oxopyrimidine <=> 7,8-Dihydroneopterin 3'-triphosphate. Reaction R04639 (SCV20265_1607, SCV20265_3737, SCV20265_6273), as in step 4 of reaction sequence 4.
5. 7,8-Dihydroneopterin 3'-triphosphate <=> 6-Carboxy-5,6,7,8-tetrahydropterin. 7,8-Dihydroneopterin 3'-triphosphate + H2O <=> 6-Carboxy-5,6,7,8-tetrahydropterin + Acetaldehyde + Triphosphate (R09959, EC 4.1.2.50). Catalysed by 6-pyruvoyltetrahydropterin/6-carboxytetrahydropterin synthase: SCV20265_2585.
6. 6-Carboxy-5,6,7,8-tetrahydropterin <=> 7-Carboxy-7-carbaguanine. 6-Carboxy-5,6,7,8-tetrahydropterin <=> 7-Carboxy-7-carbaguanine + Ammonia (R10002, EC 4.3.99.3). Catalysed by 7-carboxy-7-deazaguanine synthase: SCV20265_4545.
7. 7-Carboxy-7-carbaguanine <=> 7-Cyano-7-carbaguanine. 2 ATP + Ammonia + 7-Carboxy-7-carbaguanine <=> 2 AMP + 2 Diphosphate + 7-Cyano-7-carbaguanine (R09978, EC 6.3.4.20). Catalysed by 7-cyano-7-deazaguanine synthase: SCV20265_4544.
8. 7-Cyano-7-carbaguanine <=> 7-Aminomethyl-7-carbaguanine. 7-Aminomethyl-7-carbaguanine + 2 NADP+ <=> 7-Cyano-7-carbaguanine + 2 NADPH + 2 H+ (R07605, EC 1.7.1.13). Catalysed by 7-cyano-7-deazaguanine reductase: SCV20265_2419.

[Reaction sequence 24]
1. Phosphoenolpyruvate + D-Erythrose 4-phosphate <=> 2-Dehydro-3-deoxy-D-arabino-heptonate 7-phosphate. Phosphoenolpyruvate + D-Erythrose 4-phosphate + H2O <=> 2-Dehydro-3-deoxy-D-arabino-heptonate 7-phosphate + Orthophosphate (R01826, EC 2.5.1.54). Catalysed by 3-deoxy-7-phosphoheptulonate synthase: SCV20265_0749, SCV20265_2161, SCV20265_2264, SCV20265_3494, SCV20265_3660.
2. 2-Dehydro-3-deoxy-D-arabino-heptonate 7-phosphate <=> 3-Dehydroquinate. 2-Dehydro-3-deoxy-D-arabino-heptonate 7-phosphate <=> 3-Dehydroquinate + Orthophosphate (R03083, EC 4.2.3.4). Catalysed by 3-dehydroquinate synthase: SCV20265_5710.
3. 3-Dehydroquinate <=> 3-Dehydroshikimate. 3-Dehydroquinate <=> 3-Dehydroshikimate + H2O (R03084, EC 4.2.1.10). Catalysed by 3-dehydroquinate dehydratase II: SCV20265_0249, SCV20265_5505.
4. 3-Dehydroshikimate <=> Shikimate. Shikimate + NADP+ <=> 3-Dehydroshikimate + NADPH + H+ (R02413, EC 1.1.1.25). Catalysed by shikimate dehydrogenase: SCV20265_0024.
5. Shikimate <=> Shikimate 3-phosphate. ATP + Shikimate <=> ADP + Shikimate 3-phosphate (R02412, EC 2.7.1.71). Catalysed by shikimate kinase: SCV20265_5711.
6. Shikimate 3-phosphate <=> 5-O-(1-Carboxyvinyl)-3-phosphoshikimate. Phosphoenolpyruvate + Shikimate 3-phosphate <=> Orthophosphate + 5-O-(1-Carboxyvinyl)-3-phosphoshikimate (R03460, EC 2.5.1.19). Catalysed by cyclohexadieny/prephenate dehydrogenase / 3-phosphoshikimate 1-carboxyvinyltransferase: SCV20265_1896.
7. 5-O-(1-Carboxyvinyl)-3-phosphoshikimate <=> Chorismate. 5-O-(1-Carboxyvinyl)-3-phosphoshikimate <=> Chorismate + Orthophosphate (R01714, EC 4.2.3.5). Catalysed by chorismate synthase: SCV20265_3730.

[Reaction sequence 25]
1. D-Erythrose 4-phosphate <=> 4-Phospho-D-erythronate. D-Erythrose 4-phosphate + NAD+ + H2O <=> 4-Phospho-D-erythronate + NADH + H+ (R01825, EC 1.2.1.72). Catalysed by D-erythrose 4-phosphate dehydrogenase: SCV20265_0580.
2. 4-Phospho-D-erythronate <=> 2-Oxo-3-hydroxy-4-phosphobutanoate. 4-Phospho-D-erythronate + NAD+ <=> 2-Oxo-3-hydroxy-4-phosphobutanoate + NADH + H+ (R04210, EC 1.1.1.290). Catalysed by erythronate-4-phosphate dehydrogenase: SCV20265_4039.
3. 2-Oxo-3-hydroxy-4-phosphobutanoate <=> O-Phospho-4-hydroxy-L-threonine. O-Phospho-4-hydroxy-L-threonine + 2-Oxoglutarate <=> 2-Oxo-3-hydroxy-4-phosphobutanoate + L-Glutamate (R05085, EC 2.6.1.52). Catalysed by phosphoserine aminotransferase: SCV20265_1893.
4. O-Phospho-4-hydroxy-L-threonine <=> 2-Amino-3-oxo-4-phosphonooxybutyrate. O-Phospho-4-hydroxy-L-threonine + NAD+ <=> 2-Amino-3-oxo-4-phosphonooxybutyrate + NADH + H+ (R05681, EC 1.1.1.262). Catalysed by 4-hydroxythreonine-4-phosphate dehydrogenase: SCV20265_0624, SCV20265_3162.
5. 2-Amino-3-oxo-4-phosphonooxybutyrate <=> 3-Amino-2-oxopropyl phosphate. 2-Amino-3-oxo-4-phosphonooxybutyrate <=> 3-Amino-2-oxopropyl phosphate + CO2 (R07406, EC 1.1.1.262). Catalysed by 4-hydroxythreonine-4-phosphate dehydrogenase: SCV20265_0624, SCV20265_3162.
6. 3-Amino-2-oxopropyl phosphate <=> Pyridoxine phosphate. 3-Amino-2-oxopropyl phosphate + 1-Deoxy-D-xylulose 5-phosphate <=> Pyridoxine phosphate + Orthophosphate + 2 H2O (R05838, EC 2.6.99.2). Catalysed by pyridoxine 5-phosphate synthase: SCV20265_4752.
7. Pyridoxine phosphate <=> Pyridoxal phosphate. Pyridoxine phosphate + Oxygen <=> Hydrogen peroxide + Pyridoxal phosphate (R00278, EC 1.4.3.5). Catalysed by pyridoxamine 5'-phosphate oxidase: SCV20265_4388.

[Reaction sequence 26]
1. Betaine <=> N,N-Dimethylglycine. Betaine + NADH + H+ + Oxygen <=> N,N-Dimethylglycine + NAD+ + Formaldehyde + H2O (R13016, EC 1.14.13.251). Catalysed by glycine betaine monooxygenase A: SCV20265_6140; glycine betaine monooxygenase B: SCV20265_6141.
2. N,N-Dimethylglycine <=> Sarcosine. N,N-Dimethylglycine + 2 Oxidized ferredoxin + H2O <=> Sarcosine + Formaldehyde + 2 Reduced ferredoxin + 2 H+ (R13028, EC 1.5.7.3). Catalysed by N,N-dimethylglycine/sarcosine dehydrogenase: SCV20265_6128; N,N-dimethylglycine/sarcosine dehydrogenase ferredoxin subunit: SCV20265_6129; N,N-dimethylglycine/sarcosine catabolism electron transfer flavoprotein subunit alpha: SCV20265_6130; N,N-dimethylglycine/sarcosine catabolism electron transfer flavoprotein subunit beta: SCV20265_6131.
3. Sarcosine <=> Glycine. Sarcosine + H2O + Oxygen <=> Glycine + Formaldehyde + Hydrogen peroxide (R00610, EC 1.5.3.1). Catalysed by sarcosine oxidase, subunit alpha: SCV20265_6148; sarcosine oxidase, subunit beta: SCV20265_6146; sarcosine oxidase, subunit delta: SCV20265_6147; sarcosine oxidase, subunit gamma: SCV20265_6149. Alternatively: Sarcosine + Tetrahydrofolate + Oxygen <=> Glycine + 5,10-Methylenetetrahydrofolate + Hydrogen peroxide (R12967, EC 1.5.3.24). Catalysed by sarcosine oxidase, subunit alpha: SCV20265_6148; sarcosine oxidase, subunit beta: SCV20265_6146; sarcosine oxidase, subunit delta: SCV20265_6147; sarcosine oxidase, subunit gamma: SCV20265_6149. Alternatively: Sarcosine + 2 Oxidized ferredoxin + H2O <=> Glycine + Formaldehyde + 2 Reduced ferredoxin + 2 H+ (R13029, EC 1.5.7.3). Catalysed by N,N-dimethylglycine/sarcosine dehydrogenase: SCV20265_6128; N,N-dimethylglycine/sarcosine dehydrogenase ferredoxin subunit: SCV20265_6129; N,N-dimethylglycine/sarcosine catabolism electron transfer flavoprotein subunit alpha: SCV20265_6130; N,N-dimethylglycine/sarcosine catabolism electron transfer flavoprotein subunit beta: SCV20265_6131.
4. Glycine <=> L-Serine. 5,10-Methylenetetrahydrofolate + Glycine + H2O <=> Tetrahydrofolate + L-Serine (R00945, EC 2.1.2.1). Catalysed by glycine hydroxymethyltransferase: SCV20265_2862, SCV20265_5234, SCV20265_6145.

Name of this pathway: Metabolic pathways - Pseudomonas aeruginosa SCV20265
KEGG pathway paes01100
